xyloglucan degradation II (exoglucanase) in an organism or community that the file does not name
Subsystem of output_orthofinder_from_UTI89 (PaulineGHG/aucomana), a genome-scale metabolic model of an organism or community that the file does not name. It holds 3 reactions and 3 genes.

1. xyloglucan XXLG oligosaccharide β-galactosidase
   XXLG xyloglucan oligosaccharide + H2O -> XXXG xyloglucan oligosaccharide + Galactose  (cytosol)
   Genes: (ECIAI1_0345) or (ECIAI1_3224) or (ECIAI1_3223)

2. xyloglucan XLXG oligosaccharide β-galactosidase
   XLXG xyloglucan oligosaccharide + H2O -> XXXG xyloglucan oligosaccharide + Galactose  (cytosol)
   Genes: (ECIAI1_0345) or (ECIAI1_3224) or (ECIAI1_3223)

3. xyloglucan XLLG oligosaccharide β-galactosidase
   XLLG xyloglucan oligosaccharide + 2 H2O -> XXXG xyloglucan oligosaccharide + 2 Galactose  (cytosol)
   Genes: (ECIAI1_0345) or (ECIAI1_3224) or (ECIAI1_3223)